Cardiolipin Biosynthesis CL(20:4(5Z,8Z,11Z,14Z)/18:0/20:4(5Z,8Z,11Z,14Z)/22:5(7Z,10Z,13Z,16Z,19Z)) (SMP0095094, PW096115)

Organism: Rattus norvegicus
Category: Metabolite Pathway / Metabolic

Summary:
Cardiolipin (CL) is an important component of the inner mitochondrial membrane where it constitutes about 20% of the total lipid composition. It is essential for the optimal function of numerous enzymes that are involved in mitochondrial energy metabolism (Wikipedia). Cardiolipin biosynthesis occurs mainly in the mitochondria, but there also exists an alternative synthesis route for CDP-diacylglycerol that takes place in the endoplasmic reticulum. This second route may supplement this pathway. All membrane-localized enzymes are coloured dark green in the image. First, dihydroxyacetone phosphate (or glycerone phosphate) from glycolysis is used by the cytosolic enzyme glycerol-3-phosphate dehydrogenase [NAD(+)] to synthesize sn-glycerol 3-phosphate. Second, the mitochondrial outer membrane enzyme glycerol-3-phosphate acyltransferase esterifies an acyl-group to the sn-1 position of sn-glycerol 3-phosphate to form 1-acyl-sn-glycerol 3-phosphate (lysophosphatidic acid or LPA). Third, the enzyme 1-acyl-sn-glycerol-3-phosphate acyltransferase converts LPA into phosphatidic acid (PA or 1,2-diacyl-sn-glycerol 3-phosphate) by esterifying an acyl-group to the sn-2 position of the glycerol backbone. PA is then transferred to the inner mitochondrial membrane to continue cardiolipin synthesis. Fourth, magnesium-dependent phosphatidate cytidylyltransferase catalyzes the conversion of PA into CDP-diacylglycerol. Fifth, CDP-diacylglycerol--glycerol-3-phosphate 3-phosphatidyltransferase synthesizes phosphatidylglycerophosphate (PGP). Sixth, phosphatidylglycerophosphatase and protein-tyrosine phosphatase dephosphorylates PGP to form phosphatidylglycerol (PG). Last, cardiolipin synthase catalyzes the synthesis of cardiolipin by transferring a phosphatidyl group from a second CDP-diacylglycerol to PG. It requires a divalent metal cation cofactor.

Reactions and transport:
1. NADH + Dihydroxyacetone phosphate + Hydrogen Ion => NAD + Glycerol 3-phosphate; catalyst: Glycerol-3-phosphate dehydrogenase [NAD(+)], cytoplasmic (Gpd1l)
2. Arachidonyl-CoA + Glycerol 3-phosphate => Coenzyme A + LPA(20:4(5Z,8Z,11Z,14Z)/0:0); catalyst: Glycerol-3-phosphate acyltransferase 2, mitochondrial (Gpat2)
3. Stearoyl-CoA + LPA(20:4(5Z,8Z,11Z,14Z)/0:0) => Coenzyme A + PA(20:4(5Z,8Z,11Z,14Z)/18:0); catalyst: 1-acylglycerol-3-phosphate O-acyltransferase 1
4. Transport: PA(20:4(5Z,8Z,11Z,14Z)/18:0) [Mitochondrial Outer Membrane] => PA(20:4(5Z,8Z,11Z,14Z)/18:0) [Mitochondrial Inner Membrane]
5. Cytidine triphosphate + PA(20:4(5Z,8Z,11Z,14Z)/18:0) => CDP-DG(20:4(5Z,8Z,11Z,14Z)/18:0) + Pyrophosphate; catalyst: Phosphatidate cytidylyltransferase (Cds2); EC 2.7.7.41
6. CDP-DG(20:4(5Z,8Z,11Z,14Z)/18:0) + Glycerol 3-phosphate => Cytidine monophosphate + PGP(20:4(5Z,8Z,11Z,14Z)/18:0); catalyst: CDP-diacylglycerol--glycerol-3-phosphate 3-phosphatidyltransferase (Pgs1); EC 2.7.8.5
7. Water + PGP(20:4(5Z,8Z,11Z,14Z)/18:0) => PG(20:4(5Z,8Z,11Z,14Z)/18:0) + Phosphate; catalyst: Phosphatidylglycerophosphatase and protein-tyrosine phosphatase 1 (Ptpmt1)
8. CDP-DG(20:4(5Z,8Z,11Z,14Z)/22:5(7Z,10Z,13Z,16Z,19Z)) + PG(20:4(5Z,8Z,11Z,14Z)/18:0) => Cytidine monophosphate + CL(20:4(5Z,8Z,11Z,14Z)/18:0/20:4(5Z,8Z,11Z,14Z)/22:5(7Z,10Z,13Z,16Z,19Z)); catalyst: Cardiolipin synthase (CMP-forming) (Crls1)

Linked pathways:
Glycolysis via Dihydroxyacetone phosphate

Proteins:
Phosphatidate cytidylyltransferase (Cds2, G3V8W2); Phosphatidylglycerophosphatase and protein-tyrosine phosphatase 1 (Ptpmt1, G3V7B6); CDP-diacylglycerol--glycerol-3-phosphate 3-phosphatidyltransferase (Pgs1, D4A5W8); Cardiolipin synthase (CMP-forming) (Crls1, Q5U2V5); Glycerol-3-phosphate dehydrogenase [NAD(+)] (Gpd1l, D3ZAP9); Glycerol-3-phosphate acyltransferase 2, mitochondrial (Gpat2, D3ZI76); 1-acylglycerol-3-phosphate O-acyltransferase 1

Metabolites:
Arachidonyl-CoA; CDP-DG(20:4(5Z,8Z,11Z,14Z)/18:0); CDP-DG(20:4(5Z,8Z,11Z,14Z)/22:5(7Z,10Z,13Z,16Z,19Z)); CL(20:4(5Z,8Z,11Z,14Z)/18:0/20:4(5Z,8Z,11Z,14Z)/22:5(7Z,10Z,13Z,16Z,19Z)); Coenzyme A; Cytidine monophosphate; Cytidine triphosphate; Dihydroxyacetone phosphate; Glycerol 3-phosphate; Hydrogen Ion; LPA(20:4(5Z,8Z,11Z,14Z)/0:0); NAD; NADH; PA(20:4(5Z,8Z,11Z,14Z)/18:0); PG(20:4(5Z,8Z,11Z,14Z)/18:0); PGP(20:4(5Z,8Z,11Z,14Z)/18:0); Phosphate; Pyrophosphate; Stearoyl-CoA; Water

References:
PMID 15057822, PMID 22673903, PMID 15489334, PMID 15632090